One subsystem of EMBL GEMs Staphylococcus vitulinus F1028, a genome-scale metabolic model of Staphylococcus vitulinus F1028: 18 reactions and 27 genes.
The model file names no subsystems; reactions are grouped by the subsystem or pathway that their identifiers have in BiGG, VMH, KEGG or MetaCyc, so a group may be only a fragment of its pathway.

1. Cytochrome oxidase bd (ubiquinol-8: 2 protons)
   2 H+ [cytosol] + 0.5 O2 [cytosol] + Ubiquinol-8 [cytosol] -> H2O [cytosol] + Ubiquinone-8 [cytosol] + 2 H+ [extracellular space]
   Genes: qoxA [WP_016911263_1] and WP_016911264.1 and qoxC [WP_016911265_1] and qoxD [WP_016911266_1] and I6J10_RS02595 [WP_016911296_1] and WP_016911297.1

2. Glycerol-3-phosphate dehydrogenase (ubiquinone-8)
   Glycerol 3-phosphate + Ubiquinone-8 -> Dihydroxyacetone phosphate + Ubiquinol-8  (cytosol)
   Genes: I6J10_RS03910 [WP_016911574_1]

3. Glucose dehydrogenase (ubiquinone-8 as acceptor) (periplasm)
   Ubiquinone-8 [cytosol] + D-Glucose [periplasm] + H2O [periplasm] -> Ubiquinol-8 [cytosol] + D-Gluconate [periplasm] + H+ [periplasm]
   Genes: WP_016912139.1

4. L-Lactate dehydrogenase (ubiquinone), EC 1.1.2.3
   L-Lactate + Ubiquinone-8 -> Pyruvate + Ubiquinol-8  (cytosol)
   Genes: WP_016911144.1 and WP_016911145.1 and WP_016911146.1

5. Pyruvate oxidase
   H2O + Pyruvate + Ubiquinone-8 -> Acetate + CO2 + Ubiquinol-8  (cytosol)
   Genes: WP_016912879.1

6. NADH dehydrogenase (ubiquinone-8 )
   H+ + NADH + Ubiquinone-8 -> NAD+ + Ubiquinol-8  (cytosol)
   Genes: I6J10_RS01755 [WP_016912592_1] and I6J10_RS01740 [WP_016912595_1] and WP_016912652.1 and WP_016912793.1 and WP_016912800.1 and WP_016913202.1

7. NADPH Quinone Reductase (Ubiquinone-8)
   H+ + NADPH + Ubiquinone-8 -> NADP+ + Ubiquinol-8  (cytosol)
   Genes: I6J10_RS08240 [WP_016911137_1]

8. Succinate dehyrdogenase
   FADH2 + Ubiquinone-8 -> FAD + Ubiquinol-8  (cytosol)
   Genes: sdhB [WP_016911435_1] and WP_016911436.1 and I6J10_RS02915 [WP_016911437_1]

9. Thioredoxin reductase (NADPH), EC 1.8.1.9
   H+ + NADPH + Oxidized thioredoxin -> NADP+ + Reduced thioredoxin  (cytosol)
   Genes: I6J10_RS01525 [WP_016911594_1] or I6J10_RS04840 [WP_016912114_1] or WP_016912660.1 or trxB [WP_016912699_1] or WP_026023280.1

10. Glycerol-3-phosphate dehydrogenase (menaquinone-8)
   Glycerol 3-phosphate + Menaquinone 8 -> Dihydroxyacetone phosphate + Menaquinol 8  (cytosol)
   Genes: I6J10_RS03910 [WP_016911574_1]

11. Nitrate reductase (Menaquinol-8)
   2 H+ [cytosol] + Menaquinol 8 [cytosol] + Nitrate [cytosol] -> H2O [cytosol] + Menaquinone 8 [cytosol] + Nitrite [cytosol] + 2 H+ [extracellular space]

12. L-Lactate dehydrogenase (menaquinone), EC 1.1.2.3
   L-Lactate + Menaquinone 8 -> Menaquinol 8 + Pyruvate  (cytosol)
   Genes: WP_016911144.1 and WP_016911145.1 and WP_016911146.1

13. NADH dehydrogenase (menaquinone-8 & 0 protons)
   H+ + Menaquinone 8 + NADH -> Menaquinol 8 + NAD+  (cytosol)
   Genes: I6J10_RS01755 [WP_016912592_1] and I6J10_RS01740 [WP_016912595_1] and WP_016912652.1 and WP_016912793.1 and WP_016912800.1 and WP_016913202.1

14. NADH dehydrogenase (menaquinone-8 & 2 protons), EC 1.6.5.3
   3 H+ [cytosol] + Menaquinone 8 [cytosol] + NADH [cytosol] -> Menaquinol 8 [cytosol] + NAD+ [cytosol] + 2 H+ [extracellular space]
   Genes: I6J10_RS01755 [WP_016912592_1] and I6J10_RS01740 [WP_016912595_1] and WP_016912652.1 and WP_016912793.1 and WP_016912800.1 and WP_016913202.1

15. Glycerol-3-phosphate dehydrogenase (demethylmenaquinone-8), EC 1.1.99.5
   2-Demethylmenaquinone 8 + Glycerol 3-phosphate -> 2-Demethylmenaquinol 8 + Dihydroxyacetone phosphate  (cytosol)
   Genes: I6J10_RS03910 [WP_016911574_1]

16. Trimethylamine N-oxide reductase (demethylmenaquinol 8)
   2-Demethylmenaquinol 8 [cytosol] + H+ [extracellular space] + Trimethylamine N-oxide [extracellular space] -> 2-Demethylmenaquinone 8 [cytosol] + H2O [extracellular space] + Trimethylamine [extracellular space]

17. NADH dehydrogenase (demethylmenaquinone-8 & 2.8 protons), EC 1.6.5.3
   2-Demethylmenaquinone 8 [cytosol] + 3.8 H+ [cytosol] + NADH [cytosol] -> 2-Demethylmenaquinol 8 [cytosol] + NAD+ [cytosol] + 2.8 H+ [extracellular space]
   Genes: I6J10_RS01755 [WP_016912592_1] and I6J10_RS01740 [WP_016912595_1] and WP_016912652.1 and WP_016912793.1 and WP_016912800.1 and WP_016913202.1

18. NADH dehydrogenase (demethylmenaquinone-8 & 0 protons)
   2-Demethylmenaquinone 8 + H+ + NADH -> 2-Demethylmenaquinol 8 + NAD+  (cytosol)
   Genes: I6J10_RS01755 [WP_016912592_1] and I6J10_RS01740 [WP_016912595_1] and WP_016912652.1 and WP_016912793.1 and WP_016912800.1 and WP_016913202.1

Subsystem: Oxidative Phosphorylation